1252_or_mb1_mdr_rdr_dp_mb2_lib_bz_fix (JorgeAEP/JorgeEspejel_MasterThesis): Transport, solvent extrusion
Organism: an organism or community that the file does not name
15 reactions and 9 genes.
The model file names no subsystems; reactions are grouped by the subsystem or pathway that their identifiers have in BiGG, VMH, KEGG or MetaCyc, so a group may be only a fragment of its pathway.

reaction | equation | compartment | EC | gene rule | PMID
APCt5: Ampicilin  transport out via proton antiport TtgABC system  cytoplasmexternal | Ampicillin [cytosol] + H+ [periplasm] => Ampicillin [extracellular space] + H+ [cytosol] | several | - | (JKJOLH_03140 and JKJOLH_03141) or (JKJOLH_02220 and JKJOLH_02222 and JKJOLH_02528) | -
APCt6: Ampicilin  transport out via proton antiport TtgABC system  periplasmexternal | Ampicillin [periplasm] + H+ [periplasm] => Ampicillin [extracellular space] + H+ [cytosol] | several | - | (JKJOLH_03140 and JKJOLH_03141) or (JKJOLH_02220 and JKJOLH_02222 and JKJOLH_02528) | -
CMt2ex: Chloramphenicol extrusion | Chloramphenicol [cytosol] + H+ [periplasm] => Chloramphenicol [extracellular space] + H+ [cytosol] | several | - | (JKJOLH_03140 and JKJOLH_03141) or (JKJOLH_02220 and JKJOLH_02222 and JKJOLH_02528) | -
FALDep: Formaldehyde extrusion pump | Formaldehyde [cytosol] + H+ [periplasm] => Formaldehyde [extracellular space] + H+ [cytosol] | several | - | JKJOLH_00547 and JKJOLH_00548 and JKJOLH_00549 | -
FALDtpp2: Formaldehyde extrusion  pp | Formaldehyde [cytosol] + H+ [periplasm] => Formaldehyde [periplasm] + H+ [cytosol] | several | - | JKJOLH_01004 | -
IND3ACtpp: Indole 3 acetic acid export  periplasm | H+ [periplasm] + Indole 3 acetate [cytosol] => H+ [cytosol] + Indole 3 acetate [periplasm] | several | - | - | -
INDOLEt5: Indole transport out via proton antiport  cytosolexternal | H+ [periplasm] + Indole [cytosol] => H+ [cytosol] + Indole [extracellular space] | several | - | (JKJOLH_03140 and JKJOLH_03141) or (JKJOLH_02220 and JKJOLH_02222 and JKJOLH_02528) | -
INDOLEt6: Indole transport out via proton antiport  periplasmexternal | H+ [periplasm] + Indole [periplasm] => H+ [cytosol] + Indole [extracellular space] | several | - | (JKJOLH_03140 and JKJOLH_03141) or (JKJOLH_02220 and JKJOLH_02222 and JKJOLH_02528) | -
MXYLt5: M xylene  transport out via proton antiport  cytosolexternal | H+ [periplasm] + M-Xylene [cytosol] => H+ [cytosol] + M-Xylene [extracellular space] | several | - | (JKJOLH_03140 and JKJOLH_03141) or (JKJOLH_02220 and JKJOLH_02222 and JKJOLH_02528) | -
MXYLt6: M xylene transport out via proton antiport  periplasmexternal | H+ [periplasm] + M-Xylene [periplasm] => H+ [cytosol] + M-Xylene [extracellular space] | several | - | (JKJOLH_03140 and JKJOLH_03141) or (JKJOLH_02220 and JKJOLH_02222 and JKJOLH_02528) | -
PXYLt5: P xylene  transport out via proton antiport  cytosolexternal | H+ [periplasm] + P-methyltoluene [cytosol] => H+ [cytosol] + P-methyltoluene [extracellular space] | several | - | (JKJOLH_03140 and JKJOLH_03141) or (JKJOLH_02220 and JKJOLH_02222 and JKJOLH_02528) | -
PXYLt6: P xylene transport out via proton antiport  periplasmexternal | H+ [periplasm] + P-methyltoluene [periplasm] => H+ [cytosol] + P-methyltoluene [extracellular space] | several | - | (JKJOLH_03140 and JKJOLH_03141) or (JKJOLH_02220 and JKJOLH_02222 and JKJOLH_02528) | -
TOLt5: Toluene  transport out via proton antiport  cytosolexternal | H+ [periplasm] + Toluene [cytosol] => H+ [cytosol] + Toluene [extracellular space] | several | - | (JKJOLH_03140 and JKJOLH_03141) or (JKJOLH_02220 and JKJOLH_02222 and JKJOLH_02528) | -
TOLt6: Toluene transport out via proton antiport  periplasmexternal | H+ [periplasm] + Toluene [periplasm] => H+ [cytosol] + Toluene [extracellular space] | several | - | (JKJOLH_03140 and JKJOLH_03141) or (JKJOLH_02220 and JKJOLH_02222 and JKJOLH_02528) | -
TTRCYCt5: Tetracycline transport via TtgABC  system | H+ [periplasm] + Tetracycline [cytosol] => H+ [cytosol] + Tetracycline [extracellular space] | several | - | (JKJOLH_03140 and JKJOLH_03141) or (JKJOLH_02220 and JKJOLH_02222 and JKJOLH_02528) | -

Genes: JKJOLH_03140, JKJOLH_03141, JKJOLH_02220, JKJOLH_02222, JKJOLH_02528, JKJOLH_00547, JKJOLH_00548, JKJOLH_00549, JKJOLH_01004